# Amino Sugar and Nucleotide Sugar Metabolism III (SMP0437347)

Organism: Bacteroides sp. D2
Category: Metabolite Pathway / Metabolic
Propagated by homology from SMP0000914

## Summary
The synthesis of amino sugars and nucleotide sugars starts with the phosphorylation of N-Acetylmuramic acid (MurNac) through its transport from the periplasmic space to the cytoplasm. Once in the cytoplasm, MurNac and water undergo a reversible reaction catalyzed by N-acetylmuramic acid 6-phosphate etherase, producing a D-lactic acid and N-Acetyl-D-Glucosamine 6-phosphate. This latter compound can also be introduced into the cytoplasm through a phosphorylating PTS permase in the inner membrane that allows for the transport of N-Acetyl-D-glucosamine from the periplasmic space. N-Acetyl-D-Glucosamine 6-phosphate can also be obtained from chitin dependent reactions. Chitin is hydrated through a bifunctional chitinase to produce chitobiose. This in turn gets hydrated by a beta-hexosaminidase to produce N-acetyl-D-glucosamine. The latter undergoes an atp dependent phosphorylation leading to the production of N-Acetyl-D-Glucosamine 6-phosphate. N-Acetyl-D-Glucosamine 6-phosphate is then be deacetylated in order to produce Glucosamine 6-phosphate through a N-acetylglucosamine-6-phosphate deacetylase. This compound can either be isomerized or deaminated into Beta-D-fructofuranose 6-phosphate through a glucosamine-fructose-6-phosphate aminotransferase and a glucosamine-6-phosphate deaminase respectively. Glucosamine 6-phosphate undergoes a reversible reaction to glucosamine 1 phosphate through a phosphoglucosamine mutase. This compound is then acetylated through a bifunctional protein glmU to produce a N-Acetyl glucosamine 1-phosphate. N-Acetyl glucosamine 1-phosphate enters the nucleotide sugar synthesis by reacting with UTP and hydrogen ion through a bifunctional protein glmU releasing pyrophosphate and a Uridine diphosphate-N-acetylglucosamine.This compound can either be isomerized into a UDP-N-acetyl-D-mannosamine or undergo a reaction with phosphoenolpyruvic acid through UDP-N-acetylglucosamine 1-carboxyvinyltransferase releasing a phosphate and a UDP-N-Acetyl-alpha-D-glucosamine-enolpyruvate. UDP-N-acetyl-D-mannosamine undergoes a NAD dependent dehydrogenation through a UDP-N-acetyl-D-mannosamine dehydrogenase, releasing NADH, a hydrogen ion and a UDP-N-Acetyl-alpha-D-mannosaminuronate, This compound is then used in the production of enterobacterial common antigens. UDP-N-Acetyl-alpha-D-glucosamine-enolpyruvate is reduced through a NADPH dependent UDP-N-acetylenolpyruvoylglucosamine reductase, releasing a NADP and a UDP-N-acetyl-alpha-D-muramate. This compound is involved in the D-glutamine and D-glutamate metabolism.